Rubisco shunt in Bacteroides ovatus
Subsystem of Generated by homology with MetaCyc database (JunGeng/Microbiota-D3), a genome-scale metabolic model of Bacteroides ovatus. It holds 7 reactions and 7 genes.

- 2-phospho-D-glycerate <-> 3-phospho-D-glycerate in the system. 2,3-bisphosphoglycerate-independent phosphoglycerate mutase;2,3-bisphosphoglycerate-dependent phosphoglycerate mutase;cofactor-independent phosphoglycerate mutase (EC 5.4.2.12), encoded by gpmI or Bovatus_RS11580.
- 2-phospho-D-glycerate <-> phosphoenolpyruvate + H2O in the system. enolase;phosphoglycerate enolase;phosphopyruvate hydratase (EC 4.2.1.11), encoded by eno.
- ADP + phosphoenolpyruvate + H+ -> ATP + pyruvate in the system. pyruvate kinase (EC 2.7.1.40), encoded by pyk.
- D-erythrose 4-phosphate + D-xylulose 5-phosphate <-> beta-D-fructofuranose 6-phosphate + D-glyceraldehyde 3-phosphate in the system. transketolase;D-fructose 6-phosphate:D-glyceraldehyde-3-phosphate glycolaldehydetransferase (EC 2.2.1.1), encoded by Bovatus_RS00995.
- Sedoheptulose7-phosphate + D-glyceraldehyde 3-phosphate <-> ribose-5-phosphate + D-xylulose 5-phosphate in the system. transketolase;sedoheptulose-7-phosphate:D-glyceraldehyde-3-phosphate glycoaldehyde transferase (EC 2.2.1.1), encoded by Bovatus_RS00995.
- ribose-5-phosphate <-> D-ribulose 5-phosphate in the system. ribose-5-phosphate isomerase;ribose-5-phosphate isomerase A;ribose 5-phosphate isomerase (EC 5.3.1.6), encoded by rpiB.
- D-ribulose 5-phosphate <-> D-xylulose 5-phosphate in the system. ribulose-phosphate 3-epimerase;ribulose phosphate 3-epimerase;pentose-5-phosphate 3-epimerase (EC 5.1.3.1), encoded by rpe.

Genes: gpmI, Bovatus_RS11580, Bovatus_RS00995, eno, rpe, rpiB, pyk